Generic genome-scale metabolic model of Homo sapiens (QuantitativeBiology/ai-hackathon-humangem): Phosphatidylinositol phosphate metabolism
Organism: Homo sapiens
20 reactions and 21 genes.

1. H8 Mannosyltransferase, Endoplasmic Reticulum (MAR01399), EC 2.4.1.-
   dolichyl-phosphate-D-mannose + gpi heparan sulfate -> dolichyl-phosphate + H+ + Mannosyl-3-(Phosphoethanolaminyl-Mannosyl)-Glucosaminyl-Acylphosphatidylinositol (M4A)  (endoplasmic reticulum)
   Genes: PIGZ
   Evidence: PMID 15208306

2. H8 Mannosyltransferase, Endoplasmic Reticulum (MAR01400), EC 2.4.1.-
   dolichyl-phosphate-D-mannose + gpi heparan sulfate -> dolichyl-phosphate + H+ + Mannosyl-3-(Phosphoethanolaminyl-Mannosyl)-Glucosaminyl-Acylphosphatidylinositol (M4A))  (endoplasmic reticulum)
   Genes: PIGZ
   Evidence: PMID 15208306

3. M4A Transamidase, Endoplasmic Reticulum (MAR01511), EC 1.4.3.14
   glycophosphatidylinositol-(GPI)-anchored-protein-precursor + Mannosyl-3-(Phosphoethanolaminyl-Mannosyl)-Glucosaminyl-Acylphosphatidylinositol (M4A)) -> gpi_sig + Mannosyl-3-(Phosphoethanolaminyl-Mannosyl)-Glucosaminyl-Acylphosphatidylinositol-Protein (M4A)  (endoplasmic reticulum)
   Genes: PIGS and PIGU and PIGK and GPAA1
   Evidence: PMID 10727241, 11483512, 12802054, 15208306, 9356492, 9468317
   MetaNetX MNXR101312

4. M4B Phosphoethanolaminyl Transferase, Endoplasmic Reticulum (MAR01513)
   mem2emgacpail heparan sulfate + PE-LD pool -> 1,2-diacylglycerol-LD-PE pool + Mannosyl-3-(Phosphoethanolaminyl-Mannosyl)-Glucosaminyl-Acylphosphatidylinositol (M4A))  (endoplasmic reticulum)
   Genes: PIGF and PIGG
   Evidence: PMID 15208306, 15632136
   MetaNetX MNXR101314

5. Phosphatidylinositol-3,4-Bisphosphate 4-Phosphatase (MAR02782), EC 3.1.3.66
   H2O + phosphatidylinositol-4,5-bisphosphate <-> 1-phosphatidyl-1D-myo-inositol-5-phosphate + Pi  (nucleus)
   Evidence: PMID 11756679, 7556092, 7567999, 9295334, 9356448
   MetaNetX MNXR146046

6. Phosphatidylinositol-3,4,5-Trisphosphate 3-Phosphatase (MAR02784), EC 3.1.3.67
   1-phosphatidyl-1D-myo-inositol-5-phosphate + H2O -> PI pool + Pi  (nucleus)
   Evidence: PMID 7556092, 9367831
   MetaNetX MNXR103512

7. Phosphatidylinositol 3-Kinase (MAR03313), EC 2.7.1.137
   1-phosphatidyl-1D-myo-inositol-5-phosphate + ATP -> ADP + H+ + phosphatidylinositol-3,5-bisphosphate  (nucleus)
   Genes: (PIK3C2A and PIK3C2B) or PIK3C2G
   Evidence: PMID 10358929, 11493657, 9043658, 9211928
   MetaNetX MNXR102817

8. 1-Phosphatidylinositol 4-Kinase (MAR03300), EC 2.7.1.67
   1-phosphatidyl-1D-myo-inositol-5-phosphate + ATP -> ADP + H+ + phosphatidylinositol-4,5-bisphosphate  (Golgi apparatus)
   Genes: PI4KB or PI4KA
   Evidence: PMID 10358929, 11493657, 7961848, 9211928
   MetaNetX MNXR146031

9. Phosphatidylinositol 3-Kinase (MAR03308), EC 2.7.1.137
   1-phosphatidyl-1D-myo-inositol-5-phosphate + ATP -> ADP + H+ + phosphatidylinositol-4,5-bisphosphate  (endoplasmic reticulum)
   Genes: PI4KB or PI4KA
   Evidence: PMID 10358929, 11493657, 9043658, 9211928
   MetaNetX MNXR146031

10. 1-Phosphatidylinositol-4-Phosphate 5-Kinase (MAR03318), EC 2.7.1.68
   1-phosphatidyl-1D-myo-inositol-3-phosphate + ATP -> ADP + H+ + phosphatidylinositol-3,5-bisphosphate  (Golgi apparatus)
   Genes: PIP5K1B or PIP5K1A or PIP5K1C
   Evidence: PMID 10231032, 10358929, 11493657, 9211928
   MetaNetX MNXR189801

11. 1-Phosphatidylinositol-4-Phosphate 5-Kinase (MAR02997), EC 2.7.1.68
   ATP + phosphatidylinositol-3,5-bisphosphate -> ADP + H+ + phosphatidylinositol-3,4,5-trisphosphate  (Golgi apparatus)
   Genes: PIP5K1B or PIP5K1A or PIP5K1C
   Evidence: PMID 10231032, 10358929, 11493657, 9211928
   MetaNetX MNXR103589

12. 1-Phosphatidylinositol-4-Phosphate 5-Kinase (MAR03324), EC 2.7.1.68
   1-phosphatidyl-1D-myo-inositol-3-phosphate + ATP -> ADP + H+ + phosphatidylinositol-3,5-bisphosphate  (nucleus)
   Evidence: PMID 10231032, 10358929, 11493657, 9211928
   MetaNetX MNXR189801

13. 1-Phosphatidylinositol-4-Phosphate 5-Kinase (MAR03325), EC 2.7.1.68
   1-phosphatidyl-1D-myo-inositol-3-phosphate + ATP -> ADP + H+ + phosphatidylinositol-3,5-bisphosphate  (endoplasmic reticulum)
   Genes: PIP4K2A or PIP4K2C or PIP4K2B
   Evidence: PMID 10231032, 10358929, 11493657, 9211928
   MetaNetX MNXR189801

14. 1-Phosphatidylinositol-4-Phosphate 5-Kinase (MAR03004), EC 2.7.1.68
   ATP + phosphatidylinositol-3,5-bisphosphate -> ADP + H+ + phosphatidylinositol-3,4,5-trisphosphate  (endoplasmic reticulum)
   Genes: PIP4K2A or PIP4K2C or PIP4K2B
   Evidence: PMID 10231032, 10358929, 11493657, 9211928
   MetaNetX MNXR103589

15. Phosphatidylinositol-3,4,5-Trisphosphate 3-Phosphatase (MAR03776), EC 3.1.3.67
   H2O + phosphatidylinositol-3,4,5-trisphosphate <-> phosphatidylinositol-3,5-bisphosphate + Pi  (endoplasmic reticulum)
   Genes: TPTE2
   Evidence: PMID 7556092
   MetaNetX MNXR103860

16. Phospholipase D (MAR03779), EC 3.1.4.4
   H2O + PI pool -> H+ + inositol + phosphatidate-LD-PI pool  (cytosol)
   Genes: PLD2
   Evidence: PMID 3135804
   MetaNetX MNXR103861

17. Phospholipase D (MAR03781), EC 3.1.4.4
   H2O + PI pool -> H+ + inositol + phosphatidate-LD-PI pool  (Golgi apparatus)
   Genes: PLD1
   Evidence: PMID 3135804
   MetaNetX MNXR103861

18. Phospholipase D (MAR03786), EC 3.1.4.4
   H2O + PI pool -> H+ + inositol + phosphatidate-LD-PI pool  (endoplasmic reticulum)
   Genes: PLD1
   Evidence: PMID 3135804
   MetaNetX MNXR103861

19. Phosphatidylinositol-3,4-Bisphosphate 4-Phosphatase (MAR02781), EC 3.1.3.66
   H2O + phosphatidylinositol-4,5-bisphosphate <-> 1-phosphatidyl-1D-myo-inositol-5-phosphate + Pi  (mitochondria)
   Evidence: PMID 11756679, 7556092, 7567999, 9295334, 9356448
   MetaNetX MNXR146046

20. 1-Phosphatidylinositol 4-Kinase (MAR03303), EC 2.7.1.67
   1-phosphatidyl-1D-myo-inositol-5-phosphate + ATP -> ADP + H+ + phosphatidylinositol-4,5-bisphosphate  (mitochondria)
   Genes: PI4KB or PI4KA
   Evidence: PMID 10358929, 11493657, 7961848, 9211928
   MetaNetX MNXR146031

Genes: PIGZ, PIGS, PIGU, PIGK, GPAA1, PIGF, PIGG, PIP5K1B, PIP5K1A, PIP5K1C, PIP4K2A, PIP4K2C, PIP4K2B, PI4KB, PI4KA, PIK3C2A, PIK3C2B, PIK3C2G, TPTE2, PLD2, PLD1